AGORA2 Streptococcus agalactiae GB00651: Reactions with no subsystem
Organism: Streptococcus agalactiae GB00651
13 reactions and 18 genes.

1. ATP synthase (four protons for one ATP), EC 3.6.3.14
   ADP [cytosol] + 4 H+ [extracellular space] + phosphate [cytosol] → ATP [cytosol] + H2O [cytosol] + 3 H+ [cytosol]
   Genes: SAG0335_RS120535 and SAG0335_RS120525 and (SAG0335_RS120545 or WP_000068054.1) and SAG0335_RS120530 and unknown genes and SAG0335_RS120540 and unknown genes

2. cytochrome oxidase bd (ubiquinol-8: 2 protons), EC 1.10.3.14
   2 H+ [cytosol] + 0.5 O2 [cytosol] + Ubiquinol-8 [cytosol] → H2O [cytosol] + 2 H+ [extracellular space] + Ubiquinone-8 [cytosol]
   Genes: 1154926.3.905.peg or 1154926.3.906.peg

3. flavin reductase (NAD), EC 1.5.1.36, 1.5.1.41
   H+ + NADH + Riboflavin → NAD+ + Reduced riboflavin  (cytosol)
   Genes: SAG0335_RS113635

4. ferredoxin oxidoreductase, EC 1.18.1.2
   Reduced ferredoxin + NADP+ ⇌ Oxidized ferredoxin + H+ + NADPH  (cytosol)
   Genes: WP_001044158.1

5. hydrogenase (ubiquinone-8: 2 protons), EC 1.12.99.6
   Hydrogen [cytosol] + 2 H+ [cytosol] + Ubiquinone-8 [cytosol] → 2 H+ [extracellular space] + Ubiquinol-8 [cytosol]
   Genes: unknown genes and (WP_000151500.1 or SAG0335_RS116665)

6. NADH dehydrogenase (ubiquinone-8 ), EC 1.6.5.3
   H+ + NADH + Ubiquinone-8 → NAD+ + Ubiquinol-8  (cytosol)
   Genes: SAG0335_RS116660 or QOR44_RS02615 or SAG0335_RS119930 or WP_000659009.1

7. NADH dehydrogenase (ubiquinone-8 & 3.5 protons), EC 1.6.5.3
   4.5 H+ [cytosol] + NADH [cytosol] + Ubiquinone-8 [cytosol] → 3.5 H+ [extracellular space] + NAD+ [cytosol] + Ubiquinol-8 [cytosol]
   Genes: WP_000137253.1 or nox

8. NADH dehydrogenase (demethylmenaquinone-8 & 2.8 protons), EC 1.6.5.3
   2-Demethylmenaquinone 8 [cytosol] + 3.8 H+ [cytosol] + NADH [cytosol] → 2-Demethylmenaquinol 8 [cytosol] + 2.8 H+ [extracellular space] + NAD+ [cytosol]
   Genes: WP_000137253.1 or nox

9. NADH dehydrogenase (demethylmenaquinone-8 & 0 protons), EC 1.6.5.3
   2-Demethylmenaquinone 8 + H+ + NADH → 2-Demethylmenaquinol 8 + NAD+  (cytosol)
   Genes: QOR44_RS02615 or SAG0335_RS116660 or WP_000659009.1 or SAG0335_RS119930

10. cytochrome oxidase bd (menaquinol-8: 2 protons), EC 1.10.3.12
   2 H+ [cytosol] + Menaquinol 8 [cytosol] + 0.5 O2 [cytosol] → H2O [cytosol] + 2 H+ [extracellular space] + Menaquinone 8 [cytosol]
   Genes: 1154926.3.905.peg or 1154926.3.906.peg

11. NADH dehydrogenase (menaquinone-8 & 0 protons), EC 1.6.5.3
   H+ + Menaquinone 8 + NADH → Menaquinol 8 + NAD+  (cytosol)
   Genes: SAG0335_RS116660 or QOR44_RS02615 or SAG0335_RS119930 or WP_000659009.1

12. NADH dehydrogenase (menaquinone-8 & 2 protons), EC 1.6.5.3
   3 H+ [cytosol] + Menaquinone 8 [cytosol] + NADH [cytosol] → 2 H+ [extracellular space] + Menaquinol 8 [cytosol] + NAD+ [cytosol]
   Genes: WP_000137253.1 or nox

13. bio1
   0.0079397 10-Formyltetrahydrofolate + 0.0079397 2-Demethylmenaquinone 8 + 0.0079397 5-Methyltetrahydrofolate + 0.0079397 acyl carrier protein + 0.0018061 Peptidoglycan polymer (n subunits) + 0.0079397 Adenosylcobalamin + 0.0018061 Anteisoheptadecanoyllipoteichoic acid (n=24), linked, unsubstituted + 0.0018061 Anteisoheptadecanoyllipoteichoic acid (n=24), linked, N-acetyl-D-glucosamine + 0.0018061 Anteisoheptadecanoyllipoteichoic acid (n=24), linked, D-alanine substituted + 0.0018061 Anteisoheptadecanoyllipoteichoic acid (n=24), linked, glucose substituted + 0.26756 L-alanine + 0.0079397 S-Adenosyl-L-methionine + 0.1934 L-arginine + 0.14833 L-asparagine + 0.14833 L-aspartate + 41.2914 ATP + 0.0079397 calcium(2+) + 0.0079397 Chloride + 0.0085871 cardiolipin (tetraoctadecanoyl, n-C18:0) + 0.0085871 cardiolipin (14-methyl-hexadecanoyl, anteiso-C17) + 0.0085871 cardiolipin (15-methyl-hexadecanoyl, iso-C17) + 0.0079397 CoA + 0.0079397 Co2+ + 0.026124 CTP + 0.0079397 Cu2+ + 0.056954 L-cysteine + 0.01739 dATP + 0.0094877 dCTP + 0.0094877 dGTP + DNA replication + 0.01739 dTTP + 0.0079397 FAD + 0.0079397 Fe2+ + 0.0079397 Fe3+ + 0.261 L-glutamine + 0.261 L-glutamate + 0.40933 Glycine + 0.0018061 glycerol teichoic acid (n=45), linked, unsubstituted + 0.0018061 glycerol teichoic acid (n=45), linked, D-ala substituted + 0.0018061 glycerol teichoic acid (n=45), linked, glucose substituted + 0.0079397 Reduced glutathione + 0.042403 GTP + 41.257 H+ + 0.081948 L-histidine + 0.0018061 Isoheptadecanoyllipoteichoic acid (n=24), linked, unsubstituted + 0.0018061 Isoheptadecanoyllipoteichoic acid (n=24), linked, N-acetyl-D-glucosamine + 0.0018061 Isoheptadecanoyllipoteichoic acid (n=24), linked, D-alanine substituted + 0.0018061 Isoheptadecanoyllipoteichoic acid (n=24), linked, glucose substituted + 0.27043 L-isoleucine + 0.0079397 potassium + 0.34746 L-leucine + 0.3237 L-lysine + 0.1135 L-methionine + 0.0079397 magnesium + 0.0079397 Mn2+ + 0.0079397 Menaquinone 8 + 0.0079397 NAD+ + 0.0079397 NADP+ + 0.0085871 phosphatidylethanolamine (dioctadecanoyl, n-C18:0) + 0.0085871 Phosphatidylethanolamine (14-methyl-hexadecanoyl, anteiso-C17) + 0.0085871 Phosphatidylethanolamine (15-methyl-hexadecanoyl, iso-C17) + 0.0085871 Phosphatidylglycerol (dioctadecanoyl, n-C18:0) + 0.0085871 Phosphatidylglycerol (14-methyl-hexadecanoyl, anteiso-C17) + 0.0085871 Phosphatidylglycerol (15-methyl-hexadecanoyl, iso-C17) + 0.17619 L-phenylalanine + 0.0079397 Protoheme + 0.16103 L-proline + Protein biosynthesis + 0.0079397 Putrescine + 0.0079397 Pyridoxal 5-phosphate + 0.0079397 Ubiquinone-8 + 0.0079397 Riboflavin + RNA transcription + 0.21675 L-serine + 0.0079397 Siroheme + 0.0079397 sulfate + 0.0079397 Spermidine + 0.0018061 Stearoyllipoteichoic acid (n=24), linked, unsubstituted + 0.0018061 Stearoyllipoteichoic acid (n=24), linked, N-acetyl-D-glucosamine + 0.0018061 Stearoyllipoteichoic acid (n=24), linked, D-alanine substituted + 0.0018061 Stearoyllipoteichoic acid (n=24), linked, glucose substituted + 0.0018061 minor teichoic acid (acetylgalactosamine glucose phosphate, n=30) + 0.0079397 5,6,7,8-Tetrahydrofolate + 0.0079397 Thiamine diphosphate + 0.18684 L-threonine + 0.054496 L-tryptophan + 0.11104 L-tyrosine + 0.0018061 Undecaprenyl diphosphate + 0.028225 UTP + 0.30772 L-valine + 0.0079397 Zinc → 0.0072242 Peptidoglycan polymer (n-1 subunits) + 41.257 ADP + 0.0079397 apoprotein + Produced biomass + 0.0079397 Cobinamide + 0.0079397 5,6-Dimethylbenzimidazole + 45.354 H2O + 41.2491 phosphate + 0.1849 Diphosphate  (cytosol)

Genes: SAG0335_RS120535, SAG0335_RS120525, SAG0335_RS120545, WP_000068054.1, SAG0335_RS120530, SAG0335_RS120540, 1154926.3.905.peg, 1154926.3.906.peg, SAG0335_RS113635, WP_001044158.1, WP_000151500.1, SAG0335_RS116665, SAG0335_RS116660, QOR44_RS02615, SAG0335_RS119930, WP_000659009.1, WP_000137253.1, nox